Biosynthesis of nucleotide sugars - Anaerococcus sp. AH8042_DFU013_CI05
KEGG pathway anz01250
Organism: Anaerococcus sp. AH8042_DFU013_CI05 (Prokaryotes > Bacteria > other Bacillota > Anaerococcus)
Derived from the reference map by orthology, which does not show that the pathway is active here.
Only part of this genome's gene assignments is listed here.
Class: Pathway map

UDP-MurNAc biosynthesis, Fru-6P => UDP-MurNAc (module M00995, partly present)
Step 1: D-Fructose 6-phosphate => D-Glucosamine 6-phosphate. Reaction R00768.
Step 2: D-Glucosamine 6-phosphate => alpha-D-Glucosamine 1-phosphate. alpha-D-Glucosamine 1-phosphate <=> D-Glucosamine 6-phosphate (R02060, EC 5.4.2.10). Catalysed by phosphoglucosamine mutase: glmM (ACKRLN_04150).
Step 3: alpha-D-Glucosamine 1-phosphate => N-Acetyl-alpha-D-glucosamine 1-phosphate. Acetyl-CoA + alpha-D-Glucosamine 1-phosphate <=> CoA + N-Acetyl-alpha-D-glucosamine 1-phosphate (R05332, EC 2.3.1.157). Catalysed by bifunctional UDP-N-acetylglucosamine pyrophosphorylase / glucosamine-1-phosphate N-acetyltransferase: glmU (ACKRLN_03415).
Step 4: N-Acetyl-alpha-D-glucosamine 1-phosphate => UDP-N-acetyl-alpha-D-glucosamine. UTP + N-Acetyl-alpha-D-glucosamine 1-phosphate <=> Diphosphate + UDP-N-acetyl-alpha-D-glucosamine (R00416, EC 2.7.7.23). Catalysed by bifunctional UDP-N-acetylglucosamine pyrophosphorylase / glucosamine-1-phosphate N-acetyltransferase: glmU.
Step 5: UDP-N-acetyl-alpha-D-glucosamine => UDP-N-acetyl-3-(1-carboxyvinyl)-D-glucosamine. Phosphoenolpyruvate + UDP-N-acetyl-alpha-D-glucosamine <=> UDP-N-acetyl-3-(1-carboxyvinyl)-D-glucosamine + Orthophosphate (R00660, EC 2.5.1.7). Catalysed by UDP-N-acetylglucosamine 1-carboxyvinyltransferase: murA (ACKRLN_03905).
Step 6: UDP-N-acetyl-3-(1-carboxyvinyl)-D-glucosamine => UDP-N-acetylmuramate. UDP-N-acetylmuramate + NAD+ <=> UDP-N-acetyl-3-(1-carboxyvinyl)-D-glucosamine + NADH + H+ (R03191, EC 1.3.1.98). Catalysed by UDP-N-acetylmuramate dehydrogenase: murB (ACKRLN_04940). Alternatively: UDP-N-acetylmuramate + NADP+ <=> UDP-N-acetyl-3-(1-carboxyvinyl)-D-glucosamine + NADPH + H+ (R03192, EC 1.3.1.98). Catalysed by UDP-N-acetylmuramate dehydrogenase: murB.

Further reactions
  alpha-D-Glucose => alpha-D-Glucose 6-phosphate. ATP + alpha-D-Glucose <=> ADP + alpha-D-Glucose 6-phosphate (R01786, EC 2.7.1.2). Catalysed by glucokinase: ACKRLN_03030.
